Arachidonic acid metabolism in an organism or community that the file does not name
Subsystem of XR_SR (itsamit/BovineGut), a genome-scale metabolic model of an organism or community that the file does not name. It holds 4 reactions and 3 genes.
The model file names no subsystems; reactions are grouped by the subsystem or pathway that their identifiers have in BiGG, VMH, KEGG or MetaCyc, so a group may be only a fragment of its pathway.

- 2 GSH + 15(S)-HPETE <=> Oxidized glutathione + 15(S)-HETE + H2O in the c0sr. Glutathione: 15-HPETE oxidoreductase (EC 1.11.1.9), encoded by fig|6666666.1104745.peg.483.
- 5(S)-HPETE + 2 GSH <=> 5-HETE + H2O + Oxidized glutathione in the c0sr. Glutathione: 5-HPETE oxidoreductase (EC 1.11.1.9), encoded by fig|6666666.1104745.peg.483.
- 2 GSH + 15(S)-HPETE <=> Oxidized glutathione + 15(S)-HETE + H2O in the c0pr. Glutathione: 15-HPETE oxidoreductase (EC 1.11.1.9), encoded by fig|6666666.670881.peg.1416 or fig|6666666.670881.peg.2912.
- 5(S)-HPETE + 2 GSH <=> 5-HETE + H2O + Oxidized glutathione in the c0pr. Glutathione: 5-HPETE oxidoreductase (EC 1.11.1.9), encoded by fig|6666666.670881.peg.1416 or fig|6666666.670881.peg.2912.